# Degradation of aromatic compounds - Helicobacter pylori F32
KEGG pathway heq01220
Organism: Helicobacter pylori F32 (Prokaryotes > Bacteria > Campylobacterota > Helicobacter)
The steps and any description are KEGG's general ones. This genome's genes are matched to them by orthology.
Class: Pathway map

Microorganisms are known to be capable of degrading diverse chemical substances including man-made chemicals in the environment that are mostly aromatic compounds. This diagram illustrates combination patterns of reaction modules for biodegradation of aromatic compounds, consisting of three main types of ring dihydroxylation modules, followed by meta- or ortho-cleavage modules, together with an optional preprocessing module for converting methyl group to carboxyl group on the aromatic ring.

Reactions:
  2-Hydroxymuconate <=> gamma-Oxalocrotonate (R03966, EC 5.3.2.6). Catalysed by 4-oxalocrotonate tautomerase: HPF32_0432.
  2-Hydroxy-5-methyl-cis,cis-muconate <=> 2-Oxo-5-methyl-cis-muconate (R05389, EC 5.3.2.6). Catalysed by 4-oxalocrotonate tautomerase: HPF32_0432.
  Phenol => 4-Hydroxybenzoate. 4-Hydroxybenzoate <=> Phenol + CO2 (R01238, EC 4.1.1.61). Catalysed by flavin prenyltransferase: ubiD (HPF32_1363).
